Cardiolipin Biosynthesis CL(a-15:0/16:0/i-17:0/21:0) (SMP0314820)

Organism: Mus musculus
Category: Metabolite Pathway / Metabolic

Description
Cardiolipin (CL) is an important component of the inner mitochondrial membrane where it constitutes about 20% of the total lipid composition. It is essential for the optimal function of numerous enzymes that are involved in mitochondrial energy metabolism (Wikipedia). Cardiolipin biosynthesis occurs mainly in the mitochondria, but there also exists an alternative synthesis route for CDP-diacylglycerol that takes place in the endoplasmic reticulum. This second route may supplement this pathway. All membrane-localized enzymes are coloured dark green in the image. First, dihydroxyacetone phosphate (or glycerone phosphate) from glycolysis is used by the cytosolic enzyme glycerol-3-phosphate dehydrogenase [NAD(+)] to synthesize sn-glycerol 3-phosphate. Second, the mitochondrial outer membrane enzyme glycerol-3-phosphate acyltransferase esterifies an acyl-group to the sn-1 position of sn-glycerol 3-phosphate to form 1-acyl-sn-glycerol 3-phosphate (lysophosphatidic acid or LPA). Third, the enzyme 1-acyl-sn-glycerol-3-phosphate acyltransferase converts LPA into phosphatidic acid (PA or 1,2-diacyl-sn-glycerol 3-phosphate) by esterifying an acyl-group to the sn-2 position of the glycerol backbone. PA is then transferred to the inner mitochondrial membrane to continue cardiolipin synthesis. Fourth, magnesium-dependent phosphatidate cytidylyltransferase catalyzes the conversion of PA into CDP-diacylglycerol. Fifth, CDP-diacylglycerol--glycerol-3-phosphate 3-phosphatidyltransferase synthesizes phosphatidylglycerophosphate (PGP). Sixth, phosphatidylglycerophosphatase and protein-tyrosine phosphatase dephosphorylates PGP to form phosphatidylglycerol (PG). Last, cardiolipin synthase catalyzes the synthesis of cardiolipin by transferring a phosphatidyl group from a second CDP-diacylglycerol to PG. It requires a divalent metal cation cofactor.

Reactions among these elements
1. Dihydroxyacetone phosphate + NADH => Glycerol 3-phosphate + NAD; catalyst: Glycerol-3-phosphate dehydrogenase [NAD(+)], cytoplasmic (Gpd1)

Proteins
Glycerol-3-phosphate dehydrogenase [NAD(+)], cytoplasmic (Gpd1, P13707); Glycerol-3-phosphate dehydrogenase [NAD(+)], cytoplasmic (Gpd1, Q5DTS5); 1-Acyl-sn-glycerol-3-phosphate acyltransferase epsilon (Agpat5, Q9D1E8); 1-acyl-sn-glycerol-3-phosphate acyltransferase epsilon (Agpat5, Q8CGN6); Phosphatidate cytidylyltransferase 2 (Cds2, Q99L43); Phosphatidate cytidylyltransferase 2 (Cds2, Q6NSU1); CDP-diacylglycerol--glycerol-3-phosphate 3-phosphatidyltransferase, mitochondrial (Pgs1, Q8BHF7); CDP-diacylglycerol--glycerol-3-phosphate 3-phosphatidyltransferase, mitochondrial (Pgs1, Q8R4R7); Phosphatidylglycerophosphatase and protein-tyrosine phosphatase 1 (Ptpmt1, Q66GT5); Phosphatidylglycerophosphatase and protein-tyrosine phosphatase 1 (Ptpmt1, Q9D622); Glycerol-3-phosphate acyltransferase; Cardiolipin synthase

Genes in the diagram
Gpam, Crls1

Metabolites
Anteisopentadecanoyl-CoA; Coenzyme A; Cytidine monophosphate; Cytidine triphosphate; Dihydroxyacetone phosphate; Glycerol 3-phosphate; Hydrogen Ion; NAD; NADH; PG(16:0/16:0); Phosphate; Pyrophosphate; Water

References
PMID 3027100, PMID 3755721, PMID 3015943, PMID 1721057, PMID 16682971, PMID 16141072